One subsystem of AGORA2 Blautia nov ERR2230099, a genome-scale metabolic model of Blautia nov ERR2230099, version 2.01: 5 reactions and 5 genes.

- Coproporphyrinogen III + 2 H+ + O2 => 2 CO2 + 2 H2O + Protoporphyrinogen IX in the cytosol. Coproporphyrinogen Oxidase (O2 Required) (EC 1.3.3.3), encoded by ERR2230099.contigs.RAST.CDS.444.
- L-Glutamate 1-semialdehyde <=> 5-Amino-4-oxopentanoate in the cytosol. glutamate-1-semialdehyde aminotransferase (EC 5.4.3.8), encoded by ERR2230099.contigs.RAST.CDS.2083.
- 2 5-Amino-4-oxopentanoate => 2 H2O + H+ + Porphobilinogen in the cytosol. Porphobilinogen Synthase (EC 4.2.1.24), encoded by ERR2230099.contigs.RAST.CDS.2084.
- H2O + 4 Porphobilinogen => Hydroxymethylbilane + 4 Ammonium in the cytosol. Hydroxymethylbilane Synthase (EC 2.5.1.61, 4.3.1.8), encoded by ERR2230099.contigs.RAST.CDS.2086.
- Hydroxymethylbilane => H2O + Uroporphyrinogen III in the cytosol. Uroporphyrinogen-Iii Synthase (EC 4.2.1.75), encoded by ERR2230099.contigs.RAST.CDS.2085.

Subsystem: Heme synthesis